AGORA2 Streptococcus agalactiae FSL S3 170: Squalene and cholesterol synthesis
Organism: Streptococcus agalactiae FSL S3 170
7 reactions and 14 genes.

1. (2E,6E)-farnesyl-diphosphate diphosphate-lyase(alpha-farnesene-forming)
   Farnesyl diphosphate <=> alpha-Farnesene + Diphosphate  (cytosol)
   Genes: SAG0034_RS18190 or WP_001269906.1

2. Hydroxymethylglutaryl CoA reductase (ir), EC 1.1.1.88
   2 H+ + Hydroxymethylglutaryl-CoA + 2 NADH => CoA + (R)-mevalonate + 2 NAD+  (cytosol)
   Genes: SAG0034_RS18745

3. Mevalonate Kinase (ATP) Cytosol
   ATP + (R)-mevalonate => (R)-5-phosphonatomevalonate(3-) + ADP + H+  (cytosol)
   Genes: (SAG0034_RS18785 or WP_000659719.1) or (WP_000164268.1 or SAG0034_RS17475)

4. Phosphomevalonate Kinase, Cytosol
   (R)-5-phosphonatomevalonate(3-) + ATP => (R)-5-Diphosphomevalonate + ADP  (cytosol)
   Genes: WP_000241522.1 or SAG0034_RS18775

5. Diphosphomevalonate Decarboxylase, Cytosol
   (R)-5-Diphosphomevalonate + ATP => ADP + CO2 + Isopentenyl diphosphate + phosphate  (cytosol)
   Genes: SAG0034_RS18780 or WP_000348818.1

6. Isopentenyl-Diphosphate D-Isomerase, EC 5.3.3.2
   Isopentenyl diphosphate <=> Dimethylallyl diphosphate  (cytosol)
   Genes: SAG0034_RS18770

7. Hydroxymethylglutaryl CoA synthase, EC 2.3.3.10
   CoA + H+ + Hydroxymethylglutaryl-CoA <=> Acetoacetyl-CoA + Acetyl-CoA + H2O  (cytosol)
   Genes: SAG0034_RS18740 or WP_001244951.1